Cysteine and methionine metabolism - Eubacterium siraeum 70/3
KEGG pathway esu00270
Organism: Eubacterium siraeum 70/3 (Prokaryotes > Bacteria > Clostridia > unclassified Oscillospiraceae)
Projected from a reference pathway through KEGG orthologs, so not all of it need apply to this organism.
Class: Metabolism > Amino acid metabolism

Cysteine biosynthesis, serine => cysteine (module M00021, complete in this genome)
1) L-Serine <=> O-Acetyl-L-serine. L-Serine + Acetyl-CoA <=> O-Acetyl-L-serine + CoA (R00586, EC 2.3.1.30). Catalysed by serine O-acetyltransferase: EUS_01740.
2) O-Acetyl-L-serine + Hydrogen sulfide => L-Cysteine. O-Acetyl-L-serine + Hydrogen sulfide <=> L-Cysteine + Acetate (R00897, EC 2.5.1.47). Catalysed by cysteine synthase: EUS_26760.

Methionine biosynthesis, aspartate => homoserine => methionine (module M00017, partly present)
1) L-Aspartate => 4-Phospho-L-aspartate. ATP + L-Aspartate <=> ADP + 4-Phospho-L-aspartate (R00480, EC 2.7.2.4). Catalysed by aspartate kinase: EUS_22560.
2) 4-Phospho-L-aspartate => L-Aspartate 4-semialdehyde. L-Aspartate 4-semialdehyde + Orthophosphate + NADP+ <=> 4-Phospho-L-aspartate + NADPH + H+ (R02291, EC 1.2.1.11). Catalysed by aspartate-semialdehyde dehydrogenase: EUS_09570.
3) L-Aspartate 4-semialdehyde <=> L-Homoserine. L-Homoserine + NAD+ <=> L-Aspartate 4-semialdehyde + NADH + H+ (R01773, EC 1.1.1.3). Catalysed by homoserine dehydrogenase: EUS_07820. Alternatively: L-Homoserine + NADP+ <=> L-Aspartate 4-semialdehyde + NADPH + H+ (R01775, EC 1.1.1.3). Catalysed by homoserine dehydrogenase: EUS_07820.
4) L-Homoserine <=> O-Succinyl-L-homoserine. Succinyl-CoA + L-Homoserine <=> CoA + O-Succinyl-L-homoserine (R01777, EC 2.3.1.46). Catalysed by homoserine O-succinyltransferase/O-acetyltransferase: EUS_11360.
5) O-Succinyl-L-homoserine => L-Cystathionine. Reaction R03260. No gene is listed for this step.
6) From the product of step 3: L-Homoserine => O-Phospho-L-homoserine. Reaction R01771. No gene is listed for this step.
7) O-Phospho-L-homoserine => L-Cystathionine. Reaction R13363. No gene is listed for this step.
8) L-Cystathionine => L-Homocysteine. Reaction R01286. No gene is listed for this step.
9) L-Homocysteine => L-Methionine. Reaction R00946 or R04405. No gene is listed for this step.

Methionine degradation (module M00035, partly present)
1) L-Methionine => S-Adenosyl-L-methionine. Orthophosphate + Diphosphate + S-Adenosyl-L-methionine <=> ATP + L-Methionine + H2O (R00177, EC 2.5.1.6). Catalysed by S-adenosylmethionine synthetase: EUS_21680.
2) S-Adenosyl-L-methionine => S-Adenosyl-L-homocysteine. S-Adenosyl-L-methionine + DNA cytosine <=> S-Adenosyl-L-homocysteine + 5-Methylcytosine in DNA (R04858, EC 2.1.1.37). Catalysed by DNA (cytosine-5)-methyltransferase 1: EUS_06760, EUS_06770, EUS_09760, EUS_17980.
3) S-Adenosyl-L-homocysteine => L-Homocysteine. S-Adenosyl-L-homocysteine + H2O <=> Adenosine + L-Homocysteine (R00192, EC 3.13.2.1). Catalysed by adenosylhomocysteinase: EUS_05440.
4) L-Serine + L-Homocysteine => L-Cystathionine. Reaction R01290. No gene is listed for this step.

Further reactions
  S-Adenosylmethioninamine => 5'-Methylthioadenosine. S-Adenosylmethioninamine + Putrescine <=> 5'-Methylthioadenosine + Spermidine (R01920, EC 2.5.1.16). Catalysed by spermidine synthase: EUS_24560.
  Methanethiol => L-Methionine. O-Acetyl-L-homoserine + Methanethiol <=> L-Methionine + Acetate (R00651, EC 2.5.1.49). Catalysed by O-acetylhomoserine (thiol)-lyase: EUS_26030.
  5'-Methylthioadenosine => 5'-S-Methyl-5'-thioinosine. 5'-Methylthioadenosine + H2O <=> 5'-S-Methyl-5'-thioinosine + Ammonia (R09660, EC 3.5.4.31). Catalysed by 5-methylthioadenosine/S-adenosylhomocysteine deaminase: EUS_05450.
  S-Inosyl-L-homocysteine => S-Adenosyl-L-homocysteine. S-Adenosyl-L-homocysteine + H2O <=> S-Inosyl-L-homocysteine + Ammonia (R00193, EC 3.5.4.28). Catalysed by 5-methylthioadenosine/S-adenosylhomocysteine deaminase: EUS_05450.
  L-Homoserine => O-Acetyl-L-homoserine. Acetyl-CoA + L-Homoserine <=> CoA + O-Acetyl-L-homoserine (R01776, EC 2.3.1.31). Catalysed by homoserine O-succinyltransferase/O-acetyltransferase: EUS_11360.
  O-Acetyl-L-homoserine => L-Homocysteine. O-Acetyl-L-homoserine + Hydrogen sulfide <=> L-Homocysteine + Acetate (R01287, EC 2.5.1.49). Catalysed by O-acetylhomoserine (thiol)-lyase: EUS_26030.
  O-Acetyl-L-homoserine => L-Homocysteine. O-Acetyl-L-homoserine + Thiosulfate + Thioredoxin + H+ <=> L-Homocysteine + Sulfite + Thioredoxin disulfide + Acetate (R02026). Catalysed by O-acetylhomoserine (thiol)-lyase: EUS_26030.
  2-Oxobutanoate <=> (S)-2-Aminobutanoate. (S)-2-Aminobutanoate + 2-Oxoglutarate <=> 2-Oxobutanoate + L-Glutamate (R10991, EC 2.6.1.42). Catalysed by branched-chain amino acid aminotransferase: EUS_00930.
  O-Phospho-L-serine <=> 3-Phosphonooxypyruvate. O-Phospho-L-serine + 2-Oxoglutarate <=> 3-Phosphonooxypyruvate + L-Glutamate (R04173, EC 2.6.1.52). Catalysed by phosphoserine aminotransferase: EUS_20560.
  3-Phosphonooxypyruvate <=> 3-Phospho-D-glycerate. 3-Phospho-D-glycerate + NAD+ <=> 3-Phosphonooxypyruvate + NADH + H+ (R01513, EC 1.1.1.95). Catalysed by D-3-phosphoglycerate dehydrogenase / 2-oxoglutarate reductase: EUS_20550.
  O-Phospho-L-serine => L-Cysteine. O-Phospho-L-serine + Hydrogen sulfide <=> L-Cysteine + Orthophosphate (R07274, EC 2.5.1.47). Catalysed by cysteine synthase: EUS_26760.

Modules complete in this genome
  Cysteine biosynthesis, serine => cysteine (M00021)
